1262954.0 (lanl/friendlyNets): Exchange and demand reactions
Organism: Ruminococcus sp. CAG:330
58 reactions.

Boundary reactions, extracellular space, both ways: Pb; Salicin; L-Proline; Na+; Cd2+; Cbl; GLUM; D-Fructose; Cu2+; D-Mannitol; NH3; Maltose; Phosphate; Zn2+; Sucrose; H+; Melibiose; Dulcose; N-Acetyl-D-glucosamine; Ursin; XAN; Sorbitol; D-Mannose; Fe2+; Sulfate; Co2+; Hg2+; D-Glucose; TRHL; Mg; H2S2O3; BIOT; Vitamin B12; Calomide; H2O; fe3; O2; CO2.

Boundary reactions, cytosol, leaves the system: Biomass; glycogen(n-1); S-Adenosyl-4-methylthio-2-oxobutanoate.

Boundary reactions, extracellular space, enters the system: L-Lysine; Thiamin; Mn2+; dTMP; Folate; K+; Gly-Met; GSH; Ca2+; Ala-Leu; 8-Amino-7-oxononanoate; Heme; Dephospho-CoA; Cl-; S-Adenosyl-L-methionine; 1,2-Diacyl-sn-glycerol dioctadecanoyl.

Boundary reactions, extracellular space, leaves the system: 7-8-Diaminononanoate.